Vitamin B6 metabolism - Streptomyces sp. 71268
KEGG pathway strz00750
Organism: Streptomyces sp. 71268 (Prokaryotes > Bacteria > Actinomycetota > Streptomyces)
Genes are placed on KEGG's reference pathway by orthology. The organism may not use every step.
Only part of this genome's gene assignments is listed here.
Class: Metabolism > Metabolism of cofactors and vitamins

Reactions
  2-Oxo-3-hydroxy-4-phosphobutanoate <=> O-Phospho-4-hydroxy-L-threonine. O-Phospho-4-hydroxy-L-threonine + 2-Oxoglutarate <=> 2-Oxo-3-hydroxy-4-phosphobutanoate + L-Glutamate (R05085, EC 2.6.1.52). Catalysed by phosphoserine aminotransferase: serC (OYE22_19825).
  D-Ribose 5-phosphate + D-Glyceraldehyde 3-phosphate + L-Glutamine => Pyridoxal phosphate. D-Ribose 5-phosphate + D-Glyceraldehyde 3-phosphate + L-Glutamine <=> Pyridoxal phosphate + L-Glutamate + 3 H2O + Orthophosphate (R10089, EC 4.3.3.6). Catalysed by pyridoxal 5'-phosphate synthase pdxS subunit: pdxS (OYE22_03990); pyridoxal 5'-phosphate synthase pdxT subunit: pdxT (OYE22_03985).

Modules complete in this genome
  Pyridoxal phosphate biosynthesis, R5P + glyceraldehyde-3P + glutamine => pyridoxal-P (M00916)
